Metabolite Repair in Escherichia coli str. K-12 substr. MG1655
Subsystem of 1505 (RamanLab/minRerouting), a genome-scale metabolic model of Escherichia coli str. K-12 substr. MG1655. It holds 8 reactions and 2 genes.

1. NADPH hydratase
   H2O + NADPH => (R)-NADPHX  (cytosol)
   Genes: gapA [b1779] (can also be spontaneous)

2. NADPHX epimerase
   (R)-NADPHX <=> (S)-NADPHX  (cytosol)
   Genes: nnr [b4167]

3. NADPHX dehydratase
   ADP + (S)-NADPHX => H+ + Phosphate + NADPH + AMP  (cytosol)
   Genes: nnr [b4167]

4. NADPH hydratase
   H2O + NADPH => (S)-NADPHX  (cytosol)
   Genes: gapA [b1779] (can also be spontaneous)

5. NADH hydratase
   H2O + NADH => Adenosine 5'-(3-{5-[(2S)-5-carbamoyl-2-hydroxy-3,4-dihydropyridin-1-yl]-5-deoxy-?-D-ribofuranosyl} dihydrogen diphosphate)  (cytosol)
   Genes: gapA [b1779] (can also be spontaneous)

6. NADHX dehydratase
   ADP + Adenosine 5'-(3-{5-[(2S)-5-carbamoyl-2-hydroxy-3,4-dihydropyridin-1-yl]-5-deoxy-?-D-ribofuranosyl} dihydrogen diphosphate) => H+ + Phosphate + NADH + AMP  (cytosol)
   Genes: nnr [b4167]

7. NADHX epimerase
   Adenosine 5'-(3-{5-[(2S)-5-carbamoyl-2-hydroxy-3,4-dihydropyridin-1-yl]-5-deoxy-?-D-ribofuranosyl} dihydrogen diphosphate) <=> (R)-NADHX  (cytosol)
   Genes: nnr [b4167]

8. NADH hydratase
   H2O + NADH => (R)-NADHX  (cytosol)
   Genes: gapA [b1779] (can also be spontaneous)